Nucleotide Salvage Pathway in Klebsiella pneumoniae subsp. pneumoniae MGH 78578
Subsystem of KP (mendessoares/MMinte), a genome-scale metabolic model of Klebsiella pneumoniae subsp. pneumoniae MGH 78578. It holds 123 reactions and 62 genes.
The model file names no subsystems; reactions are grouped by the subsystem or pathway that their identifiers have in BiGG, VMH, KEGG or MetaCyc, so a group may be only a fragment of its pathway.

reaction | equation | compartment | EC | gene rule | PMID
2',3'-cyclic-nucleotide phosphodiesterase (UMP) (periplasm) | 2',3'-Cyclic UMP + H2O -> 3 UMP C9H11N2O9P + H+ | periplasm | 3.1.4.16 | KPN_04607 | -
3'-nucleotidase (UMP) (periplasm) | 3 UMP C9H11N2O9P + H2O -> Phosphate + Uridine | periplasm | 3.1.3.6 | KPN_04607 | -
2',3'-cyclic-nucleotide phosphodiesterase (CMP) (periplasm) | 2',3'-Cyclic CMP + H2O -> 3 CMP C9H12N3O8P + H+ | periplasm | 3.1.4.16 | KPN_04607 | -
3'-nucleotidase (CMP) (periplasm) | 3 CMP C9H12N3O8P + H2O -> Cytidine + Phosphate | periplasm | 3.1.3.6 | KPN_04607 | -
2',3'-cyclic-nucleotide phosphodiesterase (AMP) (periplasm) | 2',3'-Cyclic AMP + H2O -> 3 AMP C10H12N5O7P + H+ | periplasm | 3.1.4.16 | KPN_04607 | -
3'-nucleotidase (AMP) (periplasm) | 3 AMP C10H12N5O7P + H2O -> Adenosine + Phosphate | periplasm | 3.1.3.6 | KPN_04607 | -
2',3'-cyclic-nucleotide phosphodiesterase (GMP) (periplasm) | 2',3'-Cyclic GMP + H2O -> Guanosine 3 phosphate C10H12N5O8P + H+ | periplasm | 3.1.4.16 | KPN_04607 | -
3'-nucleotidase (GMP) (periplasm) | Guanosine 3 phosphate C10H12N5O8P + H2O -> Guanosine + Phosphate | periplasm | 3.1.3.6 | KPN_04607 | -
adenylate kinase | AMP C10H12N5O7P + ATP C10H12N5O13P3 <-> 2 ADP C10H12N5O10P2 | cytosol | 2.7.4.3 | KPN_00456 | -
adentylate kinase (GTP) | AMP C10H12N5O7P + GTP C10H12N5O14P3 <-> ADP C10H12N5O10P2 + GDP C10H12N5O11P2 | cytosol | 2.7.4.10, 2.7.4.4 | KPN_00456 | -
adentylate kinase (ITP) | AMP C10H12N5O7P + ITP C10H11N4O14P3 <-> ADP C10H12N5O10P2 + IDP C10H11N4O11P2 | cytosol | - | KPN_00456 | -
adenylate cyclase | ATP C10H12N5O13P3 -> CAMP C10H11N5O6P + Diphosphate | cytosol | 4.6.1.1 | KPN_04305 | -
3',5'-cyclic-nucleotide phosphodiesterase | CAMP C10H11N5O6P + H2O -> AMP C10H12N5O7P + H+ | cytosol | 3.1.4.17, 3.1.4.53 | KPN_02455 | -
ADPribose diphosphatase | ADPribose C15H21N5O14P2 + H2O -> AMP C10H12N5O7P + 2 H+ + Alpha-D-Ribose 5-phosphate | cytosol | 3.6.1.13 | KPN_03768 | -
AMP nucleosidase | AMP C10H12N5O7P + H2O -> Adenine + Alpha-D-Ribose 5-phosphate | cytosol | 3.2.2.4 | KPN_02445 | -
adenine deaminase | Adenine + H2O + H+ -> Hypoxanthine + Ammonium | cytosol | 3.5.4.2 | KPN_02554 | -
hypoxanthine phosphoribosyltransferase (Hypoxanthine) | Hypoxanthine + 5-Phospho-alpha-D-ribose 1-diphosphate -> IMP C10H11N4O8P + Diphosphate | cytosol | 2.4.2.8 | KPN_00250 or KPN_00133 | -
5'-nucleotidase (IMP) | H2O + IMP C10H11N4O8P -> Inosine + Phosphate | cytosol | 3.1.3.5, 3.1.3.99 | KPN_03106 | -
Inosine hydrolase | H2O + Inosine -> Hypoxanthine + rib-D | cytosol | 3.2.2.1, 3.2.2.2, 3.2.2.8 | KPN_00025 | -
purine-nucleoside phosphorylase (Inosine) | Inosine + Phosphate <-> Hypoxanthine + Alpha-D-Ribose 1-phosphate | cytosol | 2.4.2.1, 2.4.2.15 | KPN_04840 | -
purine-nucleoside phosphorylase (Deoxyinosine) | Deoxyinosine + Phosphate <-> 2-Deoxy-D-ribose 1-phosphate + Hypoxanthine | cytosol | 2.4.2.1, 2.4.2.4 | KPN_04840 | -
deoxyuridine phosphorylase | Deoxyuridine + Phosphate <-> 2-Deoxy-D-ribose 1-phosphate + Uracil | cytosol | 2.4.2.1, 2.4.2.2, 2.4.2.3 | KPN_04840 or KPN_04838 | -
purine-nucleoside phosphorylase (Deoxyadenosine) | dad-2 + Phosphate <-> 2-Deoxy-D-ribose 1-phosphate + Adenine | cytosol | 2.4.2.1 | KPN_04840 | -
purine-nucleoside phosphorylase (Deoxyguanosine) | Deoxyguanosine + Phosphate <-> 2-Deoxy-D-ribose 1-phosphate + Guanine | cytosol | 2.4.2.1, 2.4.2.4 | KPN_04840 | -
thymidine phosphorylase | Phosphate + Thymidine C10H14N2O5 <-> 2-Deoxy-D-ribose 1-phosphate + Thymine C5H6N2O2 | cytosol | 2.4.2.2, 2.4.2.4 | KPN_04838 | -
guanine deaminase | Guanine + H2O + H+ -> Ammonium + Xanthine | cytosol | 3.5.4.3 | KPN_01791 | -
xanthine dehydrogenase | H2O + Nicotinamide adenine dinucleotide + Xanthine -> H+ + Nicotinamide adenine dinucleotide - reduced + Urate C5H4N4O3 | cytosol | 1.17.1.4 | KPN_01661 | -
xanthine phosphoribosyltransferase | 5-Phospho-alpha-D-ribose 1-diphosphate + Xanthine -> Diphosphate + Xanthosine 5'-phosphate | cytosol | 2.4.2.22, 2.4.2.8 | KPN_00250 | -
5'-nucleotidase (XMP) | H2O + Xanthosine 5'-phosphate -> Phosphate + Xanthosine | cytosol | 3.1.3.5 | KPN_03106 | -
Xanthosine hydrolase | H2O + Xanthosine -> rib-D + Xanthine | cytosol | 3.2.2.1 | KPN_00025 | -
guanine phosphoribosyltransferase | Guanine + 5-Phospho-alpha-D-ribose 1-diphosphate -> GMP C10H12N5O8P + Diphosphate | cytosol | 2.4.2.22, 2.4.2.7, 2.4.2.8 | KPN_00133 or KPN_00250 | -
guanylate kinase (GMP:ATP) | ATP C10H12N5O13P3 + GMP C10H12N5O8P <-> ADP C10H12N5O10P2 + GDP C10H12N5O11P2 | cytosol | 2.7.4.8 | KPN_03996 | -
5'-nucleotidase (GMP) | GMP C10H12N5O8P + H2O -> Guanosine + Phosphate | cytosol | 3.1.3.5 | KPN_03106 | -
guanosine kinase | ATP C10H12N5O13P3 + Guanosine -> ADP C10H12N5O10P2 + GMP C10H12N5O8P + H+ | cytosol | 2.7.1.73 | KPN_00458 | -
purine-nucleoside phosphorylase (Guanosine) | Guanosine + Phosphate <-> Guanine + Alpha-D-Ribose 1-phosphate | cytosol | 2.4.2.1, 2.4.2.15 | KPN_04840 | -
purine-nucleoside phosphorylase (Adenosine) | Adenosine + Phosphate <-> Adenine + Alpha-D-Ribose 1-phosphate | cytosol | 2.4.2.1 | KPN_04840 | -
adenine phosphoribosyltransferase | Adenine + 5-Phospho-alpha-D-ribose 1-diphosphate -> AMP C10H12N5O7P + Diphosphate | cytosol | 2.4.2.7, 2.4.2.8 | KPN_00451 | -
pyrimidine-nucleoside phosphorylase (uracil) | Phosphate + Uridine <-> Alpha-D-Ribose 1-phosphate + Uracil | cytosol | 2.4.2.2, 2.4.2.3 | KPN_04327 | -
uracil phosphoribosyltransferase | 5-Phospho-alpha-D-ribose 1-diphosphate + Uracil -> Diphosphate + UMP C9H11N2O9P | cytosol | 2.4.2.9 | KPN_02821 | -
5'-nucleotidase (UMP) | H2O + UMP C9H11N2O9P -> Phosphate + Uridine | cytosol | 3.1.3.5 | KPN_04830 or KPN_03106 | -
uridine kinase (GTP:Uridine) | GTP C10H12N5O14P3 + Uridine -> GDP C10H12N5O11P2 + H+ + UMP C9H11N2O9P | cytosol | 2.7.1.48 | KPN_02519 | -
UMP kinase | ATP C10H12N5O13P3 + UMP C9H11N2O9P <-> ADP C10H12N5O10P2 + UDP C9H11N2O12P2 | cytosol | 2.7.4.14, 2.7.4.22, 2.7.4.4 | KPN_00937 or KPN_00184 | -
nucleoside-diphosphate kinase (ATP:UDP) | ATP C10H12N5O13P3 + UDP C9H11N2O12P2 <-> ADP C10H12N5O10P2 + UTP C9H11N2O15P3 | cytosol | 2.7.4.6 | KPN_00456 or KPN_02848 | -
Nucleoside triphosphate pyrophosphorylase (utp) | H2O + UTP C9H11N2O15P3 -> H+ + Diphosphate + UMP C9H11N2O9P | cytosol | 3.6.1.8, 3.6.1.9 | KPN_03125 | -
ribonucleoside-triphosphate reductase (UTP) (flavodoxin) | Flavodoxin (reduced) - obsolete + UTP C9H11N2O15P3 -> DUTP C9H11N2O14P3 + Flavodoxin (oxidized) - obsolete + H2O | cytosol | - | (KPN_00707 and KPN_04646 and KPN_04002 and KPN_04645) or (KPN_04646 and KPN_03323) or (KPN_04646 and KPN_00707) or (KPN_03323 and KPN_04646 and KPN_04002 and KPN_04645) | -
dUTP diphosphatase | DUTP C9H11N2O14P3 + H2O -> DUMP C9H11N2O8P + H+ + Diphosphate | cytosol | 3.6.1.-, 3.6.1.23, 3.6.1.9 | KPN_02657 or KPN_03980 | -
5'-nucleotidase (dUMP) | DUMP C9H11N2O8P + H2O -> Deoxyuridine + Phosphate | cytosol | 3.1.3.5, 3.1.3.89 | KPN_02681 or KPN_03106 or KPN_04830 | -
deoxyuridine kinase (ATP:Deoxyuridine) | ATP C10H12N5O13P3 + Deoxyuridine -> ADP C10H12N5O10P2 + DUMP C9H11N2O8P + H+ | cytosol | 2.7.1.145, 2.7.1.21 | KPN_02200 | -
thymidylate synthase | DUMP C9H11N2O8P + 5,10-Methylenetetrahydrofolate -> 7,8-Dihydrofolate + DTMP C10H13N2O8P | cytosol | 2.1.1.45 | KPN_03236 | -
dTMP kinase | ATP C10H12N5O13P3 + DTMP C10H13N2O8P <-> ADP C10H12N5O10P2 + DTDP C10H13N2O11P2 | cytosol | 2.7.4.12, 2.7.4.13, 2.7.4.9 | KPN_01096 | -
nucleoside-diphosphate kinase (ATP:dTDP) | ATP C10H12N5O13P3 + DTDP C10H13N2O11P2 <-> ADP C10H12N5O10P2 + DTTP C10H13N2O14P3 | cytosol | 2.7.4.6 | KPN_00456 or KPN_02848 | -
Nucleoside triphosphate pyrophosphorylase (dttp) | DTTP C10H13N2O14P3 + H2O -> DTMP C10H13N2O8P + H+ + Diphosphate | cytosol | 3.6.1.19, 3.6.1.9 | KPN_02657 or KPN_03125 | -
5'-nucleotidase (dTMP) | DTMP C10H13N2O8P + H2O -> Phosphate + Thymidine C10H14N2O5 | cytosol | 3.1.3.35, 3.1.3.5, 3.1.3.89 | KPN_03106 or KPN_02681 or KPN_04830 | -
thymidine kinase (ATP:thymidine) | ATP C10H12N5O13P3 + Thymidine C10H14N2O5 -> ADP C10H12N5O10P2 + DTMP C10H13N2O8P + H+ | cytosol | 2.7.1.145, 2.7.1.21 | KPN_02200 | -
uridylate kinase (dUMP) | ATP C10H12N5O13P3 + DUMP C9H11N2O8P <-> ADP C10H12N5O10P2 + DUDP C9H11N2O11P2 | cytosol | 2.7.4.13, 2.7.4.4, 2.7.4.9 | KPN_00184 | -
nucleoside-diphosphate kinase (ATP:dUDP) | ATP C10H12N5O13P3 + DUDP C9H11N2O11P2 <-> ADP C10H12N5O10P2 + DUTP C9H11N2O14P3 | cytosol | 2.7.4.6 | KPN_00456 or KPN_02848 | -
ribonucleoside-diphosphate reductase (UDP) | Reduced thioredoxin + UDP C9H11N2O12P2 -> DUDP C9H11N2O11P2 + H2O + Oxidized thioredoxin | cytosol | 1.17.4.1 | (KPN_02642 and KPN_04282 and KPN_02643) or (KPN_02642 and KPN_02643 and KPN_02905) | -
ribonucleoside-diphosphate reductase (UDP) (glutaredoxin) | Glutaredoxin (reduced) + UDP C9H11N2O12P2 -> DUDP C9H11N2O11P2 + Glutaredoxin (oxidized) + H2O | cytosol | - | (KPN_03007 and KPN_03006 and KPN_03954) or (KPN_03006 and KPN_03007 and KPN_00880) or (KPN_03006 and KPN_03007 and KPN_01992) | -
insosine kinase | ATP C10H12N5O13P3 + Inosine -> ADP C10H12N5O10P2 + H+ + IMP C10H11N4O8P | cytosol | 2.7.1.73 | KPN_00458 | -
Ap4A hydrolase | P1,P4-Bis(5'-adenosyl) tetraphosphate + H2O -> 2 ADP C10H12N5O10P2 + 2 H+ | cytosol | 3.6.1.41 | KPN_00046 | -
Ap5A hydrolase | P1,P5-Bis(5'-adenosyl) pentaphosphate + H2O -> ADP C10H12N5O10P2 + ATP C10H12N5O13P3 + 2 H+ | cytosol | 3.6.1.61 | KPN_00046 | -
Cytosine deaminase | Cytosine + H2O + H+ -> Ammonium + Uracil | cytosol | 3.5.4.1 | KPN_03751 or KPN_00632 | -
Gp4G hydrolase | P1,P4-Bis(5'-guanosyl) tetraphosphate + H2O -> 2 GDP C10H12N5O11P2 + 2 H+ | cytosol | - | KPN_00046 | -
nucleoside-diphosphate kinase (ATP:GDP) | ATP C10H12N5O13P3 + GDP C10H12N5O11P2 <-> ADP C10H12N5O10P2 + GTP C10H12N5O14P3 | cytosol | 2.7.4.6 | KPN_02848 or KPN_00456 | -
nicotinate-nucleotide adenylyltransferase | ATP C10H12N5O13P3 + H+ + Nicotinate D-ribonucleotide <-> Deamino-NAD+ + Diphosphate | cytosol | 2.7.7.1, 2.7.7.18 | KPN_00671 | -
5'-nucleotidase (XMP) | H2O + Xanthosine 5'-phosphate -> Phosphate + Xanthosine | periplasm | 3.1.3.5 | KPN_04442 or KPN_00461 | -
5'-nucleotidase (IMP) | H2O + IMP C10H11N4O8P -> Inosine + Phosphate | periplasm | 3.1.3.5, 3.1.3.99 | KPN_04442 or KPN_00461 | -
5'-nucleotidase (dIMP) (periplasm) | DIMP C10H12N4O7P + H2O -> Deoxyinosine + Phosphate | periplasm | - | KPN_04442 or KPN_00461 | -
5'-nucleotidase (dUMP) | DUMP C9H11N2O8P + H2O -> Deoxyuridine + Phosphate | periplasm | 3.1.3.5, 3.1.3.89 | KPN_04442 or KPN_00461 | -
5'-nucleotidase (UMP) | H2O + UMP C9H11N2O9P -> Phosphate + Uridine | periplasm | 3.1.3.5 | KPN_04442 or KPN_00461 | -
5'-nucleotidase (dCMP) | DCMP C9H12N3O7P + H2O -> Deoxycytidine + Phosphate | periplasm | 3.1.3.5, 3.1.3.89 | KPN_00461 or KPN_04442 | -
5'-nucleotidase (CMP) | CMP C9H12N3O8P + H2O -> Cytidine + Phosphate | periplasm | 3.1.3.5, 3.1.3.91 | KPN_00461 or KPN_04442 | -
5'-nucleotidase (dTMP) | DTMP C10H13N2O8P + H2O -> Phosphate + Thymidine C10H14N2O5 | periplasm | 3.1.3.35, 3.1.3.5, 3.1.3.89 | KPN_00461 or KPN_04442 | -
5'-nucleotidase (dAMP) | DAMP C10H12N5O6P + H2O -> dad-2 + Phosphate | periplasm | 3.1.3.5, 3.1.3.89 | KPN_00461 or KPN_04442 | -
5'-nucleotidase (AMP) | AMP C10H12N5O7P + H2O -> Adenosine + Phosphate | cytosol | 3.1.3.5 | KPN_03106 | -
Adenosine deaminase | Adenosine + H2O + H+ -> Inosine + Ammonium | cytosol | 3.5.4.4 | KPN_01958 | -
adenosine kinase | Adenosine + ATP C10H12N5O13P3 -> ADP C10H12N5O10P2 + AMP C10H12N5O7P + H+ | cytosol | 2.7.1.20, 2.7.1.74 | KPN_00456 | -
5'-nucleotidase (AMP) | AMP C10H12N5O7P + H2O -> Adenosine + Phosphate | periplasm | 3.1.3.5 | KPN_00461 or KPN_04442 | -
5'-nucleotidase (dGMP) | DGMP C10H12N5O7P + H2O -> Deoxyguanosine + Phosphate | periplasm | 3.1.3.5, 3.1.3.89 | KPN_04442 or KPN_00461 | -
5'-nucleotidase (GMP) | GMP C10H12N5O8P + H2O -> Guanosine + Phosphate | periplasm | 3.1.3.5 | KPN_00461 or KPN_04442 | -
nucleoside-triphosphatase (ITP) | H2O + ITP C10H11N4O14P3 -> H+ + IDP C10H11N4O11P2 + Phosphate | cytosol | 3.6.1, 3.6.1.5 | KPN_04849 or KPN_04558 | -
nucleoside-triphosphatase (dITP) | DITP(4-) + H2O -> DIDP; 2'-deoxyinosine-5'-diphosphate(3-) + H+ + Phosphate | cytosol | - | KPN_04849 | -
nucleoside-triphosphatase (XTP) | H2O + XTP -> H+ + Phosphate + XDP | cytosol | 3.6.1 | KPN_04849 | -
nucleoside-triphosphatase (GTP) | GTP C10H12N5O14P3 + H2O -> GDP C10H12N5O11P2 + H+ + Phosphate | cytosol | 3.6.1.15, 3.6.1.5, 3.6.5.1 | KPN_04558 | -
Nucleoside triphosphate pyrophosphorylase (ditp) | DITP(4-) + H2O -> DIMP C10H12N4O7P + H+ + Diphosphate | cytosol | 3.6.1.-, 3.6.1.66 | KPN_03388 | -
5'-nucleotidase (dIMP) | DIMP C10H12N4O7P + H2O -> Deoxyinosine + Phosphate | cytosol | - | KPN_02681 or KPN_03106 | -
Nucleoside triphosphate pyrophosphorylase (xtp) | H2O + XTP -> H+ + Diphosphate + Xanthosine 5'-phosphate | cytosol | 3.6.1.-, 3.6.1.66 | KPN_03388 | -
Nucleoside triphosphate pyrophosphorylase (gtp) | GTP C10H12N5O14P3 + H2O -> GMP C10H12N5O8P + H+ + Diphosphate | cytosol | 3.6.1.-, 3.6.1.8, 3.6.1.9 | KPN_03125 or KPN_00103 | -
Nucleoside triphosphate pyrophosphorylase (atp) | ATP C10H12N5O13P3 + H2O -> AMP C10H12N5O7P + H+ + Diphosphate | cytosol | 3.6.1.8, 3.6.1.9 | KPN_03125 | -
Nucleoside triphosphate pyrophosphorylase (itp) | H2O + ITP C10H11N4O14P3 -> H+ + IMP C10H11N4O8P + Diphosphate | cytosol | 3.6.1.-, 3.6.1.8, 3.6.1.9 | KPN_03388 | -
Nucleoside triphosphate tripolyhydrolase | GTP C10H12N5O14P3 + H2O -> Guanosine + Inorganic triphosphate | cytosol | - | KPN_00175 | -
ribonucleoside-diphosphate reductase (ADP) | ADP C10H12N5O10P2 + Reduced thioredoxin -> DADP C10H12N5O9P2 + H2O + Oxidized thioredoxin | cytosol | 1.17.4.1 | (KPN_02642 and KPN_04282 and KPN_02643) or (KPN_02642 and KPN_02643 and KPN_02905) | -
deoxyadenylate kinase | ATP C10H12N5O13P3 + DAMP C10H12N5O6P <-> ADP C10H12N5O10P2 + DADP C10H12N5O9P2 | cytosol | 2.7.4.11, 2.7.4.13, 2.7.4.3 | KPN_00456 | -
nucleoside-diphosphate kinase (ATP:dADP) | ATP C10H12N5O13P3 + DADP C10H12N5O9P2 <-> ADP C10H12N5O10P2 + DATP C10H12N5O12P3 | cytosol | 2.7.4.6 | KPN_02848 or KPN_00456 | -
Nucleoside triphosphate pyrophosphorylase (datp) | DATP C10H12N5O12P3 + H2O -> DAMP C10H12N5O6P + H+ + Diphosphate | cytosol | 3.6.1.19, 3.6.1.9 | KPN_02379 or KPN_03125 | -
5'-nucleotidase (dAMP) | DAMP C10H12N5O6P + H2O -> dad-2 + Phosphate | cytosol | 3.1.3.5, 3.1.3.89 | KPN_03106 or KPN_02681 | -
Deoxyadenosine deaminase | dad-2 + H2O + H+ -> Deoxyinosine + Ammonium | cytosol | 3.5.4.4 | KPN_01958 | -
ribonucleoside-diphosphate reductase (ADP) (glutaredoxin) | ADP C10H12N5O10P2 + Glutaredoxin (reduced) -> DADP C10H12N5O9P2 + Glutaredoxin (oxidized) + H2O | cytosol | - | (KPN_03007 and KPN_03006 and KPN_00880) or (KPN_03006 and KPN_03007 and KPN_01992) or (KPN_03006 and KPN_03007 and KPN_03954) | -
ribonucleoside-diphosphate reductase (GDP) | GDP C10H12N5O11P2 + Reduced thioredoxin -> DGDP C10H12N5O10P2 + H2O + Oxidized thioredoxin | cytosol | 1.17.4.1 | (KPN_02642 and KPN_02643 and KPN_02905) or (KPN_02642 and KPN_04282 and KPN_02643) | -
deoxyguanylate kinase (dGMP:ATP) | ATP C10H12N5O13P3 + DGMP C10H12N5O7P <-> ADP C10H12N5O10P2 + DGDP C10H12N5O10P2 | cytosol | 2.7.4.12, 2.7.4.13, 2.7.4.8 | KPN_03996 | -
nucleoside-diphosphate kinase (ATP:dGDP) | ATP C10H12N5O13P3 + DGDP C10H12N5O10P2 <-> ADP C10H12N5O10P2 + DGTP C10H12N5O13P3 | cytosol | 2.7.4.6 | KPN_00456 or KPN_02848 | -
Nucleoside triphosphate pyrophosphorylase (dgtp) | DGTP C10H12N5O13P3 + H2O -> DGMP C10H12N5O7P + H+ + Diphosphate | cytosol | 3.6.1.-, 3.6.1.19, 3.6.1.9 | KPN_03125 or KPN_00103 | -
5'-nucleotidase (dGMP) | DGMP C10H12N5O7P + H2O -> Deoxyguanosine + Phosphate | cytosol | 3.1.3.5, 3.1.3.89 | KPN_03106 or KPN_02681 | -
Nucleoside triphosphate tripolyhydrolase | DGTP C10H12N5O13P3 + H2O -> Deoxyguanosine + Inorganic triphosphate | cytosol | 3.1.5.1 | KPN_00175 | -
ribonucleoside-diphosphate reductase (GDP) (glutaredoxin) | GDP C10H12N5O11P2 + Glutaredoxin (reduced) -> DGDP C10H12N5O10P2 + Glutaredoxin (oxidized) + H2O | cytosol | - | (KPN_03006 and KPN_03007 and KPN_00880) or (KPN_03007 and KPN_03006 and KPN_01992) or (KPN_03006 and KPN_03007 and KPN_03954) | -
ribonucleoside-triphosphate reductase (ATP) (flavodoxin) | ATP C10H12N5O13P3 + Flavodoxin (reduced) - obsolete -> DATP C10H12N5O12P3 + Flavodoxin (oxidized) - obsolete + H2O | cytosol | - | (KPN_00707 and KPN_04646 and KPN_04002 and KPN_04645) or (KPN_03323 and KPN_04646 and KPN_04002 and KPN_04645) or (KPN_04646 and KPN_03323) or (KPN_04646 and KPN_00707) | -
ribonucleoside-triphosphate reductase (GTP) (flavodoxin) | Flavodoxin (reduced) - obsolete + GTP C10H12N5O14P3 -> DGTP C10H12N5O13P3 + Flavodoxin (oxidized) - obsolete + H2O | cytosol | - | (KPN_00707 and KPN_04646 and KPN_04002 and KPN_04645) or (KPN_04646 and KPN_03323) or (KPN_04646 and KPN_00707) or (KPN_03323 and KPN_04646 and KPN_04002 and KPN_04645) | -
cytidine deaminase | Cytidine + H2O + H+ -> Ammonium + Uridine | cytosol | 3.5.4.5 | KPN_02584 | -
cytidine kinase (GTP) | Cytidine + GTP C10H12N5O14P3 -> CMP C9H12N3O8P + GDP C10H12N5O11P2 + H+ | cytosol | 2.7.1.213, 2.7.1.48 | KPN_02519 | -
cytidylate kinase (CMP) | ATP C10H12N5O13P3 + CMP C9H12N3O8P <-> ADP C10H12N5O10P2 + CDP C9H12N3O11P2 | cytosol | 2.7.4.14, 2.7.4.25 | KPN_00937 | -
nucleoside-diphosphate kinase (ATP:CDP) | ATP C10H12N5O13P3 + CDP C9H12N3O11P2 <-> ADP C10H12N5O10P2 + CTP C9H12N3O14P3 | cytosol | 2.7.4.6 | KPN_02848 or KPN_00456 | -
nucleoside-triphosphatase (CTP) | CTP C9H12N3O14P3 + H2O -> CDP C9H12N3O11P2 + H+ + Phosphate | cytosol | 3.6.1.15, 3.6.1.5 | KPN_04558 | -
ribonucleoside-diphosphate reductase (CDP) | CDP C9H12N3O11P2 + Reduced thioredoxin -> DCDP C9H12N3O10P2 + H2O + Oxidized thioredoxin | cytosol | 1.17.4.1 | (KPN_02642 and KPN_02643 and KPN_02905) or (KPN_02642 and KPN_04282 and KPN_02643) | -
cytidylate kinase (dCMP) | ATP C10H12N5O13P3 + DCMP C9H12N3O7P <-> ADP C10H12N5O10P2 + DCDP C9H12N3O10P2 | cytosol | 2.7.4.13, 2.7.4.14, 2.7.4.25 | KPN_00937 | -
nucleoside-diphosphate kinase (ATP:dCDP) | ATP C10H12N5O13P3 + DCDP C9H12N3O10P2 <-> ADP C10H12N5O10P2 + DCTP C9H12N3O13P3 | cytosol | 2.7.4.6 | KPN_02848 or KPN_00456 | -
dCTP deaminase | DCTP C9H12N3O13P3 + H2O + H+ -> DUTP C9H11N2O14P3 + Ammonium | cytosol | 3.5.4.13 | KPN_02518 | -
Nucleoside triphosphate pyrophosphorylase (dctp) | DCTP C9H12N3O13P3 + H2O -> DCMP C9H12N3O7P + H+ + Diphosphate | cytosol | 3.6.1.12, 3.6.1.65, 3.6.1.9 | KPN_03125 or KPN_01211 or KPN_02657 | -
5'-nucleotidase (dCMP) | DCMP C9H12N3O7P + H2O -> Deoxycytidine + Phosphate | cytosol | 3.1.3.5, 3.1.3.89 | KPN_03106 or KPN_02681 | -
deoxycytidine deaminase | Deoxycytidine + H2O + H+ -> Deoxyuridine + Ammonium | cytosol | 3.5.4.5 | KPN_02584 | -
ribonucleoside-diphosphate reductase (CDP) (glutaredoxin) | CDP C9H12N3O11P2 + Glutaredoxin (reduced) -> DCDP C9H12N3O10P2 + Glutaredoxin (oxidized) + H2O | cytosol | - | (KPN_03006 and KPN_03007 and KPN_03954) or (KPN_03006 and KPN_03007 and KPN_00880) or (KPN_03006 and KPN_01992 and KPN_03007) | -
Nucleoside triphosphate pyrophosphorylase (ctp) | CTP C9H12N3O14P3 + H2O -> CMP C9H12N3O8P + H+ + Diphosphate | cytosol | 3.6.1.65, 3.6.1.8, 3.6.1.9 | KPN_03125 or KPN_01211 | -
5'-nucleotidase (CMP) | CMP C9H12N3O8P + H2O -> Cytidine + Phosphate | cytosol | 3.1.3.5, 3.1.3.91 | KPN_03106 | -
ribonucleoside-triphosphate reductase (CTP) (flavodoxin) | CTP C9H12N3O14P3 + Flavodoxin (reduced) - obsolete -> DCTP C9H12N3O13P3 + Flavodoxin (oxidized) - obsolete + H2O | cytosol | - | (KPN_04646 and KPN_03323) or (KPN_00707 and KPN_04646 and KPN_04002 and KPN_04645) or (KPN_03323 and KPN_04646 and KPN_04002 and KPN_04645) or (KPN_04646 and KPN_00707) | -